VITAMIN A METABOLISM in an organism or community that the file does not name
Subsystem of reduced_model_S24 (LewisLabUCSD/iCHO3K), a genome-scale metabolic model of an organism or community that the file does not name. It holds 14 reactions and 27 genes.

1. NADP-Retinol Dehydrogenase (HMR_6632)
   nicotinamide adenine dinucleotide phosphate + all-trans-retinol -> proton + nicotinamide adenine dinucleotide phosphate - reduced + all-trans-retinal  (endoplasmic reticulum)
   Genes: Rdh11 or Dhrs9 or Rdh8 or Rdh10 or Rdh12 or Dhrs3

2. RE2651 (RE2651R)
   all-trans-retinal <-> cis-9-retinal  (endoplasmic reticulum)

3. RE1901 (RE1901R)
   h2o + nicotinamide adenine dinucleotide + cis-9-retinal <-> 2 proton + nicotinamide adenine dinucleotide - reduced + 9-cis-retinoate  (endoplasmic reticulum)

4. RE2658 (RE2658R)
   retinoate <-> 9-cis-retinoate  (endoplasmic reticulum)

5. Alcohol Dehydrogenase (HMR_6633)
   nicotinamide adenine dinucleotide + all-trans-retinol -> proton + nicotinamide adenine dinucleotide - reduced + all-trans-retinal  (endoplasmic reticulum)
   Genes: LOC100762147 or Rdh5 or Adhfe1 or LOC100760372 or LOC100767061 or Adh7 or Adh5 or LOC100767633

6. 13-cis-retinoic acid isomerase (RAI3)
   retinoate <-> 13-cis-retinoate  (cytosol)
   Genes: LOC100766772 or Gstp1

7. RE1903 (RE1903R)
   h2o + nicotinamide adenine dinucleotide + cis-13-retinal <-> 2 proton + nicotinamide adenine dinucleotide - reduced + 13-cis-retinoate  (endoplasmic reticulum)

8. RE3050 (RE3050R)
   h2o + nicotinamide adenine dinucleotide + cis-13-retinal <-> 2 proton + nicotinamide adenine dinucleotide - reduced + retinoate  (endoplasmic reticulum)

9. HMR_6701
   o2 + proton + nicotinamide adenine dinucleotide phosphate - reduced + retinoate -> h2o + nicotinamide adenine dinucleotide phosphate + 4 hydroxy retinoic acid  (endoplasmic reticulum)
   Genes: LOC100755549

10. Glucuronosyltransferase (HMR_6705)
   udp-d-glucuronate + 4 hydroxy retinoic acid -> proton + udp c9h11n2o12p2 + rac-4-hydroxy-4-o-(beta-d-glucuronide)-all-trans-retinoate  (endoplasmic reticulum)
   Genes: LOC100762673 or LOC100751325 or LOC100755423 or LOC100763538 or LOC100762963 or LOC100763430

11. Lecithin retinol acyltransferase (11-cis) (LRAT1)
   phosphatidylcholine + 11-cis-retinol -> lysophosphatidylcholine + fatty acid 11-cis-retinol  (cytosol)
   Genes: Lrat or Awat2 or Dgat1

12. retinyl ester hydrolase (11-cis) (RETH2)
   h2o + fatty acid 11-cis-retinol -> proton + r total 2 position + 11-cis-retinol  (cytosol)
   Genes: Rpe65

13. Lecithin retinol acyltransferase (9-cis) (LRAT2)
   phosphatidylcholine + 9-cis-retinol -> lysophosphatidylcholine + fatty acid 9-cis-retinol  (cytosol)
   Genes: Awat2 or Dgat1

14. retinyl ester hydrolase (9-cis) (RETH1)
   h2o + fatty acid 9-cis-retinol -> proton + r total 2 position + 9-cis-retinol  (cytosol)
   Genes: Rpe65

Genes: Rdh11, Dhrs9, Rdh8, Rdh10, Rdh12, Dhrs3, LOC100762147, Rdh5, Adhfe1, LOC100760372, LOC100767061, Adh7, Adh5, LOC100767633, LOC100755549, LOC100762673, LOC100751325, LOC100755423, LOC100763538, LOC100762963, LOC100763430, Lrat, Awat2, Dgat1, LOC100766772, Gstp1, Rpe65